EMBL GEMs Enterococcus mundtii QU 25 QU25, a genome-scale metabolic model of Enterococcus mundtii QU 25 QU25: subsystems with one or two reactions
The model file names no subsystems; reactions are grouped by the subsystem or pathway that their identifiers have in BiGG, VMH, KEGG or MetaCyc, so a group may be only a fragment of its pathway.

Ubiquinone and other terpenoid-quinone biosynthesis
1. 2 succinyl 6 hydroxy 2 4 cyclohexadiene 1 carboxylate synthase (2S6HCCi), EC 2.2.1.9, 2.5.1.64, 4.1.1.71
   2-Oxoglutarate + H+ + Isochorismate → 2-Succinyl-6-hydroxy-2,4-cyclohexadiene-1-carboxylate + CO2 + Pyruvate  (cytosol)
   Genes: WP_023519695.1

PHAs Metabolism
1. 3 Hydroxyacyl ACPCoA Transacylase (3HAACOAT60)
   (R)-3-Hydroxyhexanoyl-[acyl-carrier protein] + CoA ⇌ Acyl carrier protein + (R)-Hydroxyhexanoyl-CoA  (cytosol)
2. 3R  3 Hydroxyacyl CoANADP oxidoreductase (RHACOAR60), EC 1.1.1.36
   3-Oxohexanoyl-CoA + H+ + NADPH ⇌ NADP+ + (R)-Hydroxyhexanoyl-CoA  (cytosol)
   Genes: WP_010735576.1

Aromatic Compounds Degradation, B Ketoadipate pathway
1. 3-oxoadipate CoA-transferase (3OADPCOAT), EC 2.8.3.6
   Succinyl-CoA + 3-Oxoadipate → 3-Oxoadipyl-CoA + Succinate  (cytosol)

Benzoate degradation
1. 3-oxoadipyl-CoA thiolase (3OXCOAT), EC 2.3.1.174
   CoA + 3-Oxoadipyl-CoA → Acetyl-CoA + Succinyl-CoA  (cytosol)
   Genes: WP_023519453.1

Carbohydrate Metabolism
1. Acetolactate decarboxylase (ACLDC), EC 4.1.1.5
   (S)-2-Acetolactate + H+ → CO2 + R Acetoin  (cytosol)
   Genes: WP_010735076.1

Lipids
1. Acyl CoA dehydrogenase  2 methylbutnoyl CoA (ACOAD20), EC 1.3.99.2
   O2 + 2 2-Methylbutanoyl-CoA → 2 H2O + 2 Trans-2-Methylbut-2-enoyl-CoA  (cytosol)

Vitamins & Cofactor Biosynthesis
1. [acyl-carrier-protein] phosphodiesterase (ACPpds), EC 3.1.4.14
   Acyl carrier protein + H2O → Apoprotein + H+ + Pantetheine 4'-phosphate  (cytosol)
   Genes: WP_023520298.1

Alternate Carbon, Butanediol Metabolism
1. Acetoin dehydrogenase (ACTD2)
   CoA + NAD+ + R Acetoin → Acetaldehyde + Acetyl-CoA + H+ + NADH  (cytosol)

Pyruvate Met
1. Acylphosphatase (2) (ACYP_2), EC 3.6.1.7
   Acetyl phosphate + H2O → Acetate + H+ + Phosphate  (cytosol)
   Genes: WP_023519998.1

Nucleotides
1. Adenylate kinase (d form) (ADKd)
   DAMP + DATP ⇌ 2 DADP  (cytosol)
   Genes: WP_023518902.1

Purine metabolism (De novo)
1. Phosphoribosylaminoimidazole carboxylase  ATP dependent (AIRC1)
   5-amino-1-(5-phospho-D-ribosyl)imidazole + ATP + CO2 + H2O → 5-amino-1-(5-phospho-D-ribosyl)imidazole-4-carboxylate + ADP + 2 H+ + Phosphate  (cytosol)
   Genes: purE and WP_034691356.1

IMP Biosynthesis
1. Phosphoribosylaminoimidazole carboxylase (AIRCr), EC 4.1.1.21
   5-amino-1-(5-phospho-D-ribosyl)imidazole + CO2 ⇌ 5-amino-1-(5-phospho-D-ribosyl)imidazole-4-carboxylate + H+  (cytosol)

Glycerolipid metabolism
1. Alcohol dehydrogenase  glycerol  NADP (ALCD19y), EC 1.1.1.72
   D-Glyceraldehyde + H+ + NADPH → Glycerol + NADP+  (cytosol)
   Genes: WP_023519521.1 or WP_023520427.1
2. Dihydroxyacetone kinase (DHAK), EC 2.7.1.29
   ATP + Dihydroxyacetone → ADP + Dihydroxyacetone phosphate + H+  (cytosol)
   Genes: dhaK

Redox Metabolism
1. Aldehyde dehydrogenase  formaldehyde  NAD (ALDD1), EC 1.2.1.46
   Formaldehyde + H2O + NAD+ → Formate + 2 H+ + NADH  (cytosol)
   Genes: WP_023520418.1

ARG transport
1. Arginine/ornithine antiporter (ARGORNt7)
   Ornithine [cytosol] + L-Arginine [extracellular space] ⇌ L-Arginine [cytosol] + Ornithine [extracellular space]
   Genes: EM4838_RS10730

Secondary transporters
1. Chorismate transport inout via proton symport (CHORt2)
   H+ [extracellular space] + Chorismate [extracellular space] ⇌ Chorismate [cytosol] + H+ [cytosol]

Membrane bioenergetics
1. Menauinol oxidase  72 protons (CYTB_B3)
   4 H+ [cytosol] + 0.5 O2 [cytosol] + Menaquinol 7 [cytosol] → H2O [cytosol] + 4 H+ [extracellular space] + Menaquinone 7 [cytosol]
2. NADH dehydrogenase  Menaquinone 7  no proton (NADH4)
   H+ + NADH + Menaquinone 7 → NAD+ + Menaquinol 7  (cytosol)
   Genes: WP_019722800.1

Other Amino Acid Metabolism
1. D amino acid oxidase (DALAOX), EC 1.4.3.3
   D-Alanine + H2O + O2 → Hydrogen peroxide + Ammonium + Pyruvate  (cytosol)
   Genes: WP_023519181.1

Riboflavin metabolism
1. GTP cyclohydrolase II (GTPCII)
   GTP + 3 H2O → Formate + 2 H+ + Diphosphate + 2 5 Diamino 6 hydroxy 4 5 phosphoribosylamino pyrimidine  (cytosol)
   Genes: WP_023520270.1
2. Diaminohydroxyphosphoribosylaminopyrimidine deaminase (DHPPDA)
   H+ + H2O + 2 5 Diamino 6 hydroxy 4 5 phosphoribosylamino pyrimidine → 5-Amino-6-(5'-phosphoribosylamino)uracil + Ammonium  (cytosol)
   Genes: WP_023520272.1

Tetrahydrobiopterin
1. 6,7-dihydropteridine reductase (DHPR), EC 1.5.1.34
   H+ + NADH + 6,7-Dihydrobiopterin → NAD+ + Tetrahydrobiopterin  (cytosol)
   Genes: WP_010735080.1

Polyprenyl Metabolism
1. Decaprenyl synthase (DPPS), EC 2.5.1.91
   Farnesyl diphosphate + 7 Isopentenyl diphosphate → 7 Diphosphate + All trans Decaprenyl diphosphate  (cytosol)
2. Undecaprenyl-diphosphate synthase (UDPDPS)
   Isopentenyl diphosphate + All trans Decaprenyl diphosphate → Diphosphate + Undecaprenyl diphosphate  (cytosol)
   Genes: WP_010735188.1

Fatty Acid Degradation
1. Fatty acid  CoA ligase  tetradecanoate (FACOAL140)
   ATP + CoA + Tetradecanoate (n-C14:0) → AMP + Diphosphate + Tetradecanoyl-CoA (n-C14:0CoA)  (cytosol)

Fatty acid activation
1. Fatty acid  CoA ligase  hexadecanoate (FACOAL160), EC 6.2.1.3
   ATP + CoA + Hexadecanoate (n-C16:0) → AMP + Palmitoyl-CoA (n-C16:0CoA) + Diphosphate  (cytosol)

Fructose and mannose metabolism
1. D Fructose 1 phosphate D glyceraldehyde 3 phosphate lyase (FBA2), EC 4.1.2.13
   D-Fructose 1-phosphate ⇌ Dihydroxyacetone phosphate + D-Glyceraldehyde  (cytosol)
   Genes: EM4838_RS02765 or EM4838_RS00210
2. L-rhamnose transport via proton symport (RMNt)
   H+ [extracellular space] + L-Rhamnose [extracellular space] → H+ [cytosol] + L-Rhamnose [cytosol]

Energy Metabolism
1. Quinon:iron(III) oxidoreductase (FERIRDe)
   2 Fe3+ [extracellular space] + Ubiquinol [cytosol] → 2 Fe2+ [extracellular space] + 2 H+ [extracellular space] + Ubiquinone [cytosol]
2. NAD:FAD oxidoreductase (NADFADOR)
   FADH2 + 2 NAD+ + Ferredoxin (reduced form 4:2) ⇌ FAD + 2 NADH + Ferredoxin (oxidized form 4:2)  (cytosol)

One carbon pool by folate
1. Glycine cleavage complex (GCCb), EC 2.1.2.10
   5,6,7,8-Tetrahydrofolate + S Aminomethyldihydrolipoylprotein → 5,10-Methylenetetrahydrofolate + Ammonium + Dihydrolipolprotein  (cytosol)

Glutamate metabolism
1. Glutamine synthetase (GLNS), EC 6.3.1.2
   ATP + L-Glutamate + Ammonium → ADP + L-Glutamine + H+ + Phosphate  (cytosol)
   Genes: glnA
2. Glutamate dehydrogenase (NADP) (GLUDy), EC 1.4.1.4
   L-Glutamate + H2O + NADP+ ⇌ 2-Oxoglutarate + H+ + NADPH + Ammonium  (cytosol)
   Genes: WP_023519903.1

Putative Transporters
1. 4-aminobutyrate/glutamate antiport (GLUABUTt7)
   4-Aminobutanoate [cytosol] + L-Glutamate [extracellular space] ⇌ L-Glutamate [cytosol] + 4-Aminobutanoate [extracellular space]
   Genes: WP_023519059.1

Glyoxylate Metabolism
1. Glycerate kinase (GLYCK), EC 2.7.1.31
   ATP + (R)-Glycerate → 3-Phospho-D-glycerate + ADP + H+  (cytosol)
   Genes: WP_010734733.1

Glyoxylate and dicarboxylate metabolism
1. Glycine oxidase (GLYO1), EC 1.4.3.19, 1.4.3.3
   Glycine + H2O + O2 → Glyoxylate + Hydrogen peroxide + Ammonium  (cytosol)
   Genes: WP_023519181.1

Calvin cycle/Pentose phosphate pathway
1. Glyoxalase I; Ni-dependent (GLYOX_1), EC 4.4.1.5
   (R)-S-Lactoylglutathione ⇌ Reduced glutathione + Methylglyoxal  (cytosol)

Glutathione metabolism
1. Glutathione peridoxase (GTHPi), EC 1.11.1.9
   2 Reduced glutathione + Hydrogen peroxide → Oxidized glutathione + 2 H2O  (cytosol)
   Genes: WP_010736340.1

Central Metabolism
1. Inositol 2-dehydrogenase (INS2D), EC 1.1.1.18
   Myo-Inositol + NAD+ → H+ + NADH + 2-Inosose  (cytosol)
   Genes: WP_023518861.1

Anaplerotic Reactions
1. Malic enzyme (NAD) (ME1), EC 1.1.1.39
   L-Malate + NAD+ → CO2 + NADH + Pyruvate  (cytosol)
   Genes: WP_023520074.1
2. Inorganic diphosphatase (PPA), EC 3.6.1.1
   H2O + Diphosphate → H+ + 2 Phosphate  (cytosol)
   Genes: WP_010736112.1 or EM4838_RS05255

Nicotinate and nicotinamide metabolism
1. NAPRTase (NAPRT), EC 2.4.2.11
   H+ + Nicotinate + 5-Phospho-alpha-D-ribose 1-diphosphate → Nicotinate D-ribonucleotide + Diphosphate  (cytosol)
   Genes: EM4838_RS11820

Channel-type facilitator
1. Nitrite transport, extracellular (NARK)
   Nitrite [cytosol] → Nitrite [extracellular space]

NAD Metabolism
1. Nicotinamide ribonucleotide phosphohydrolase (NMNHYD), EC 3.1.3.5
   H2O + NMN → Phosphate + N Ribosylnicotinamide C11H15N2O5  (cytosol)
   Genes: WP_023519243.1
2. Purine nucleoside phosphorylase (PNP), EC 2.4.2.1
   Phosphate + N Ribosylnicotinamide C11H15N2O5 ⇌ H+ + Nicotinamide + Alpha-D-Ribose 1-phosphate  (cytosol)
   Genes: WP_010734481.1 or EM4838_RS14600

Biomass and maintenance functions
1. Nucleoside-triphosphatase (ATP) (NTP1), EC 3.6.4.9
   ATP + H2O → ADP + H+ + Phosphate  (cytosol)
   Genes: WP_010734104.1 or WP_010734123.1 or WP_023519828.1
2. ATP maintenance requirement (ATPM), EC 3.6.1.15, 3.6.1.3, 3.6.1.5
   ATP + H2O → ADP + H+ + Phosphate  (cytosol)
   Genes: none (spontaneous)

Folate biosynthesis
1. PABB, EC 2.6.1.85
   Chorismate + Ammonium → 4-amino-4-deoxychorismate + H2O  (cytosol)

TCA cycle
1. Pyruvate carboxylase (PC), EC 6.4.1.1
   ATP + Bicarbonate + Pyruvate → ADP + H+ + Oxaloacetate + Phosphate  (cytosol)
   Genes: WP_023519529.1
2. Pyruvate dehydrogenase (dihydrolipoamide dehydrogenase) reversible (PDHcr), EC 1.8.1.4
   NAD+ + Dihydrolipoamide → H+ + NADH + Lipoamide  (cytosol)
   Genes: lpdA

Gluconeogenesis
1. Pyruvate dehydrogenase (lipoamide) (PDHa), EC 1.2.4.1
   H+ + Pyruvate + Lipoamide → CO2 + S-Acetyldihydrolipoamide  (cytosol)
2. Pyruvate dehydrogenase (dihydrolipoamide) reversible (PDHbr), EC 2.3.1.12
   CoA + S-Acetyldihydrolipoamide ⇌ Acetyl-CoA + Dihydrolipoamide  (cytosol)

Homogentisate Pathway
1. L-Phenylalanine,tetrahydrobiopterin:oxygen oxidoreductase (4-hydroxylating) Phenylalanine, tyrosine and tryptophan biosynthesis EC:1.14.16.1 (PHETHPTOX)
   O2 + L-Phenylalanine + Tetrahydrobiopterin → H2O + L-Tyrosine + 6,7-Dihydrobiopterin  (cytosol)

Respiration
1. Polyphosphate kinase (PPK2r)
   ATP + Diphosphate → ADP + Inorganic triphosphate  (cytosol)

Histidine metabolism
1. Phosphoribosylpyrophosphate synthetase (PRPPS), EC 2.7.6.1
   ATP + Alpha-D-Ribose 5-phosphate ⇌ AMP + H+ + 5-Phospho-alpha-D-ribose 1-diphosphate  (cytosol)
   Genes: EM4838_RS13375

Pyridoxine Metabolism
1. Pyridoxal oxidase (PYDXO), EC 1.4.3.5
   2 Hydrogen peroxide + Pyridoxamine → 2 H2O + Ammonium + 0.5 O2 + Pyridoxal  (cytosol)

ATP-driven transport
1. Raffinose transport via ABC system (import) (RAFFabc)
   ATP [cytosol] + H2O [cytosol] + Raffinose [extracellular space] → ADP [cytosol] + H+ [cytosol] + Phosphate [cytosol] + Raffinose [cytosol]

Raffinose Metabolism
1. Raffinose hydrolyzing enzyme (RAFH), EC 3.2.1.26
   H2O + Raffinose → D-Fructose + Melibiose  (cytosol)
   Genes: WP_023520432.1

Pentose and glucuronate interconversions
1. RBK Dr (RBK_Dr), EC 2.7.1.16, 2.7.1.47
   ATP + D-Ribulose → ADP + H+ + D-Ribulose 5-phosphate  (cytosol)

Oxidoreduction of electron transfer metabolites
1. Succinyl-coA reductase (NADPH) (SSCOARy), EC 1.2.1.76
   H+ + NADPH + Succinyl-CoA ⇌ CoA + NADP+ + Succinic semialdehyde  (cytosol)
   Genes: WP_023518977.1

SUCC transport
1. Succinate transport via ABC system (SUCCabc)
   ATP [cytosol] + H2O [cytosol] + Succinate [extracellular space] → ADP [cytosol] + H+ [cytosol] + Phosphate [cytosol] + Succinate [cytosol]
   Genes: WP_010736586.1

Phosphate and sulfur
1. Sulfite reductase  NADPH2 (SULR_1), EC 1.8.1.2
   4 H+ + 3 NADPH + Sulfite → 3 H2O + Hydrogen sulfide + 3 NADP+  (cytosol)
   Genes: EM4838_RS03585

Lipopolysaccharide biosynthesis
1. DTDP-4-dehydrorhamnose reductase (TDPDRRr), EC 1.1.1.133
   DTDP-L-rhamnose + NADP+ ⇌ DTDP-4-dehydro-6-deoxy-L-mannose + H+ + NADPH  (cytosol)
   Genes: WP_023519366.1

Thiamine metabolism
1. Thiaminase (TMN), EC 3.5.99.2
   H2O + Thiamin → 4-Amino-5-hydroxymethyl-2-methylpyrimidine + 4-Methyl-5-(2-hydroxyethyl)-thiazole + H+  (cytosol)

Tryptophan metabolism
1. Tryptophan transaminase (TRPTA), EC 2.6.1.27
   2-Oxoglutarate + L-Tryptophan ⇌ L-Glutamate + Indolepyruvate  (cytosol)
   Genes: opp4B or WP_023519523.1

UREA CYCLE
1. Urease (UREA), EC 3.5.1.5
   2 H+ + H2O + Urea → CO2 + 2 Ammonium  (cytosol)